One subsystem of AGORA2 Bacillus cereus IS075, a genome-scale metabolic model of Bacillus cereus IS075, version 2.01: 12 reactions and 28 genes.

- L-arabinitol + NADP+ ⇌ L-arabinose + H+ + NADPH in the cytosol. L-arabinitol:NADP oxidoreductase (EC 1.1.1.21), encoded by IAU_RS12900 or IAU_RS00070 or IAU_RS19100 or IAU_RS26920.
- L-arabinose ⇌ L-Ribulose in the cytosol. L-arabinose isomerase (EC 5.3.1.4), encoded by IAU_RS27695 or IAU_RS00680 or IAU_RS30175 or IAU_RS02015.
- 2-Dehydro-3-deoxy-D-gluconate + ATP → 2-Dehydro-3-deoxy-D-gluconate 6-phosphate + ADP + H+ in the cytosol. 2-dehydro-3-deoxygluconokinase (EC 2.7.1.178, 2.7.1.45), encoded by IAU_RS12375.
- D-ribose ⇌ D-ribulose in the cytosol. D ribose aldose ketose isomerase, encoded by IAU_RS09895.
- L-Galactono-1,4-lactone + O2 ⇌ L-ascorbate + Hydrogen peroxide + H+ in the cytosol. L-Galactono-1,4-lactone:oxygen 3-oxidoreductase, encoded by WP_001228068.1 or WP_000860369.1.
- gamma-D-Galactonolactone + H2O ⇌ D-Galactonate + H+ in the cytosol. D-Galactono-1,4-lactone hydroxyacylhydrolase, encoded by WP_001254065.1.
- ATP + D-Galacturonate ⇌ ADP + D-Galacturonate 1-phosphate in the cytosol. ATP:D-galacturonate 1-phosphotransferase, encoded by WP_000537087.1 or WP_002027942.1 or WP_000107743.1 or IAU_RS01655 or IAU_RS01895 or WP_000523944.1.
- L-Ribulose 5-phosphate ⇌ L-Xylulose 5-phosphate in the cytosol. L-ribulose-5-phosphate 3-epimerase (EC 5.1.3.22, 5.-.-.-), encoded by 718220.3.1673_38.peg.
- ATP + L-xylulose ⇌ ADP + H+ + L-Xylulose 1-phosphate in the cytosol. Rhamnulokinase (EC 2.7.1.5), encoded by WP_000416988.1 or IAU_RS01105.
- Undecaprenyl phosphate + UDP-D-galactose(2-) ⇌ alpha-D-Galactosyl-diphosphoundecaprenol + UMP in the cytosol. UDP galactose:undecaprenyl-phosphate galactose phosphotransferase, encoded by IAU_RS18025.
- H2O + 2 NAD+ + UDPglucose ⇌ 3 H+ + 2 NADH + UDP-D-glucuronate in the cytosol. UDPglucoseNAD+ oxidoreductase (EC 1.1.1.22), encoded by WP_033679086.1 or IAU_RS18410 or IAU_RS24615.
- aldehydo-D-xylose ⇌ D-xylulose in the cytosol. xylose isomerase (EC 5.3.1.5), encoded by IAU_RS19985 or WP_000103660.1.

Subsystem: Pentose and glucuronate interconversions